Biotin metabolism in Candidatus Liberibacter asiaticus str. gxpsy
Subsystem of Path2Models BMID000000142567, a genome-scale metabolic model of Candidatus Liberibacter asiaticus str. gxpsy. It holds 15 reactions and 11 genes.
The model assigns no subsystems; reactions are grouped by the KEGG pathway of their KEGG reaction, so a group may be only a fragment of its pathway. Arrows are two-way because the pipeline did not curate directions.

reaction | equation | compartment | EC | gene rule | PMID
Biotinyl-5'-AMP:apo-[carboxylase] ligase (AMP-forming) | H(+) + AMP + Holo-[carboxylase] <-> biotinyl-5'-AMP + Apo-[carboxylase] | intracellular | 6.3.4.10, 6.3.4.11, 6.3.4.15, 6.3.4.9 | WSI_03670 | -
biotin:CoA ligase (AMP-forming) | H(+) + ATP + biotin <-> diphosphate(3-) + biotinyl-5'-AMP | intracellular | 6.2.1.11, 6.3.4.10, 6.3.4.11, 6.3.4.15, 6.3.4.9 | WSI_03670 | -
dethiobiotin:sulfur sulfurtransferase | 2 H(+) + dethiobiotin(1-) + 2 S-adenosyl-L-methionine + 2 e(-) + a sulfur acceptor <-> biotin + 2 5'-deoxyadenosine + 2 L-methionine zwitterion | intracellular | 2.8.1.6 | WSI_01765 | -
7,8-Diaminononanoate:carbon-dioxide cyclo-ligase | 3 H(+) + dethiobiotin(1-) + ADP + phosphate <-> 7,8-diaminononanoate cation + CO(2) + ATP | intracellular | 6.3.3.3 | WSI_01775 | -
6-Carboxyhexanoyl-CoA:L-alanine C-carboxyhexanoyltransferase (decarboxylating) | H(+) + L-alanine zwitterion + pimeloyl-CoA(5-) <-> 8-amino-7-oxononanoic acid zwitterion + CoA + CO(2) | intracellular | 2.3.1.47 | WSI_01770 | -
S-Adenosyl-L-methionine:8-amino-7-oxononanoate aminotransferase | 8-amino-7-oxononanoic acid zwitterion + S-adenosyl-L-methionine <-> 7,8-diaminononanoate cation + S-adenosyl-4-methylthio-2-oxobutanoate | intracellular | 2.6.1.62 | WSI_01780 | -
RXN-11484.c | 8-amino-7-oxononanoic acid zwitterion + CO(2) + holo-[acyl-carrier protein] <-> Pimelyl-[acyl-carrier protein] + L-alanine zwitterion | intracellular | 2.3.1.47 | WSI_01770 | -
glutaryl-[acp]-methyl-ester:malonyl-[acyl-carrier protein] C-acyltransferase (decarboxylating) | CO(2) + holo-[acyl-carrier protein] + 3-Ketopimeloyl-[acp] methyl ester <-> carboxyacetyl-[acyl-carrier protein] + Glutaryl-[acp] methyl ester | intracellular | 2.3.1.179, 2.3.1.41 | WSI_01640 or WSI_03290 | -
glutaryl-[acp]-methyl-ester:NADP+ oxidoreductase | H(+) + NADPH + Enoylglutaryl-[acp] methyl ester <-> NADP(+) + Glutaryl-[acp] methyl ester | intracellular | 1.3.1.10 | WSI_01645 or WSI_05215 | -
3-hydroxyglutaryl-[acp]-methyl-ester:NADP+ oxidoreductase | H(+) + NADPH + 3-Ketoglutaryl-[acp] methyl ester <-> NADP(+) + 3-Hydroxyglutaryl-[acp] methyl ester | intracellular | 1.1.1.100 | WSI_03280 | -
3-hydroxyglutaryl-[acp]-methyl-ester hydro-lyase | H2O + Enoylglutaryl-[acp] methyl ester <-> 3-Hydroxyglutaryl-[acp] methyl ester | intracellular | 4.2.1.59 | WSI_02120 | -
3-hydroxypimeloyl-[acp]-methyl-ester:NADP+ oxidoreductase | H(+) + NADPH + 3-Ketopimeloyl-[acp] methyl ester <-> NADP(+) + 3-Hydroxypimeloyl-[acp] methyl ester | intracellular | 1.1.1.100 | WSI_03280 | -
3-hydroxypimeloyl-[acp]-methyl-ester hydro-lyase | H2O + Enoylpimeloyl-[acp] methyl ester <-> 3-Hydroxypimeloyl-[acp] methyl ester | intracellular | 4.2.1.59 | WSI_02120 | -
pimelyl-[acyl-carrier protein]-methyl-ester:NADP+ oxidoreductase | H(+) + NADPH + Enoylpimeloyl-[acp] methyl ester <-> Pimelyl-[acyl-carrier protein] methyl ester + NADP(+) | intracellular | 1.3.1.10 | WSI_01645 or WSI_05215 | -
malonyl-[acyl-carrier protein]-methyl-ester:malonyl-[acyl-carrier protein] C-acyltransferase | CO(2) + holo-[acyl-carrier protein] + 3-Ketoglutaryl-[acp] methyl ester <-> carboxyacetyl-[acyl-carrier protein] + Malonyl-[acp] methyl ester | intracellular | 2.3.1.179, 2.3.1.41 | WSI_01640 or WSI_03290 | -